Fructose and mannose metabolism in Apilactobacillus kunkeei
Subsystem of Lactobacillus kunkeei strain LAni (Tjmoutinho/Lactobacillus), a genome-scale metabolic model of Apilactobacillus kunkeei. It holds 3 reactions and 3 genes.
The model file names no subsystems; reactions are grouped by the subsystem or pathway that their identifiers have in BiGG, VMH, KEGG or MetaCyc, so a group may be only a fragment of its pathway.

- NAD + Sorbitol <=> NADH + H+ + D-Fructose in the cytosol. D-Glucitol:NAD+ 2-oxidoreductase (EC 1.1.1.124, 1.1.1.138, 1.1.1.14), encoded by 148814_._11_._peg_._1298.
- ATP + D-Fructose <=> ADP + H+ + D-fructose-1-phosphate in the cytosol. ATP:D-fructose 1-phosphotransferase (EC 2.7.1.3), encoded by 148814_._11_._peg_._995.
- L-Rhamnulose 1-phosphate <=> Glycerone-phosphate + L-Lactaldehyde in the cytosol. L-Rhamnulose-1-phosphate lactaldehyde-lyase (EC 4.1.2.19), encoded by 148814_._11_._peg_._158.

Genes: 148814_._11_._peg_._995, 148814_._11_._peg_._1298, 148814_._11_._peg_._158